KBase model GCF_000756615.1: Methane metabolism
Organism: Paenibacillus durus
4 reactions and 5 genes.
The model file names no subsystems; reactions are grouped by the subsystem or pathway that their identifiers have in BiGG, VMH, KEGG or MetaCyc, so a group may be only a fragment of its pathway.

- D-arabino-6-Phospho-hex-3-ulose ⇌ D-fructose-6-phosphate in the cytosol. D-arabino-hex-3-ulose-6-phosphate isomerase (EC 5.3.1.27), encoded by PDUR_RS25605 and PDUR_RS01565.
- ATP + D-fructose-6-phosphate ⇌ ADP + H+ + D-fructose-1,6-bisphosphate in the cytosol. ATP:D-fructose-6-phosphate 1-phosphotransferase (EC 2.7.1.11), encoded by PDUR_RS10575.
- H2O + D-fructose-1,6-bisphosphate → Phosphate + D-fructose-6-phosphate in the cytosol. D-Fructose-1,6-bisphosphate 1-phosphohydrolase (EC 3.1.3.11), encoded by PDUR_RS06275.
- D-fructose-1,6-bisphosphate ⇌ Glycerone-phosphate + Glyceraldehyde3-phosphate in the cytosol. D-fructose-1,6-bisphosphate D-glyceraldehyde-3-phosphate-lyase (glycerone-phosphate-forming) (EC 4.1.2.13), encoded by PDUR_RS00590.

Genes: PDUR_RS10575, PDUR_RS06275, PDUR_RS00590, PDUR_RS25605, PDUR_RS01565